YL2 (AGStecher/OMM12-Resource): urea cycle
Organism: Bifidobacterium animalis
4 reactions and 4 genes.

1. Carbon-dioxide:ammonia ligase (ADP-forming,carbamate-phosphorylating) (rxn00113_c0), EC 6.3.4.16, 2.7.2.5
   CO2 + H2O + 2 ATP + NH3 → 3 H+ + 2 ADP + Phosphate + Carbamoylphosphate  (cytosol)
   Genes: QQQ90333_1

2. Carbamoyl-phosphate:L-ornithine carbamoyltransferase (rxn01019_c0), EC 2.1.3.3
   Carbamoylphosphate + Ornithine → H+ + Phosphate + Citrulline  (cytosol)
   Genes: QQQ90257_1

3. L-Citrulline:L-aspartate ligase (AMP-forming) (rxn01434_c0), EC 6.3.4.5
   ATP + L-Aspartate + Citrulline → 2 H+ + AMP + PPi + L-Argininosuccinate  (cytosol)
   Genes: QQQ90255_1

4. 2-(Nomega-L-arginino)succinate arginine-lyase (fumarate-forming) (rxn00802_c0), EC 4.3.2.1
   L-Argininosuccinate ⇌ Fumarate + L-Arginine  (cytosol)
   Genes: QQQ90254_1

Genes: QQQ90333_1, QQQ90254_1, QQQ90257_1, QQQ90255_1